Pathway: Aminoacyl-tRNA biosynthesis - Phocaeicola dorei HS1_L_3_B_079
KEGG pathway bdh00970
Organism: Phocaeicola dorei HS1_L_3_B_079 (Prokaryotes > Bacteria > Bacteroidota > Phocaeicola)
Genes are placed on KEGG's reference pathway by orthology. The organism may not use every step.
Class: Genetic Information Processing > Translation

## Reactions
  L-Tyrosine => L-Tyrosyl-tRNA(Tyr). ATP + L-Tyrosine + tRNA(Tyr) <=> AMP + Diphosphate + L-Tyrosyl-tRNA(Tyr) (R02918, EC 6.1.1.1). Catalysed by tyrosyl-tRNA synthetase: GV66_05660.
  L-Alanine => L-Alanyl-tRNA. ATP + L-Alanine + tRNA(Ala) <=> AMP + Diphosphate + L-Alanyl-tRNA (R03038, EC 6.1.1.7). Catalysed by alanyl-tRNA synthetase: GV66_09815.
  L-Arginine => L-Arginyl-tRNA(Arg). ATP + L-Arginine + tRNA(Arg) <=> AMP + Diphosphate + L-Arginyl-tRNA(Arg) (R03646, EC 6.1.1.19). Catalysed by arginyl-tRNA synthetase: GV66_06350.
  L-Asparagine => L-Asparaginyl-tRNA(Asn). ATP + L-Asparagine + tRNA(Asn) <=> AMP + Diphosphate + L-Asparaginyl-tRNA(Asn) (R03648, EC 6.1.1.22). Catalysed by asparaginyl-tRNA synthetase: GV66_08430.
  L-Cysteine => L-Cysteinyl-tRNA(Cys). ATP + L-Cysteine + tRNA(Cys) <=> AMP + Diphosphate + L-Cysteinyl-tRNA(Cys) (R03650, EC 6.1.1.16). Catalysed by cysteinyl-tRNA synthetase: GV66_06795.
  L-Glutamine => Glutaminyl-tRNA. ATP + L-Glutamine + tRNA(Gln) <=> AMP + Diphosphate + Glutaminyl-tRNA (R03652, EC 6.1.1.18). Catalysed by glutaminyl-tRNA synthetase: GV66_20990.
  Glycine => Glycyl-tRNA(Gly). ATP + Glycine + tRNA(Gly) <=> AMP + Diphosphate + Glycyl-tRNA(Gly) (R03654, EC 6.1.1.14). Catalysed by glycyl-tRNA synthetase: GV66_01200.
  L-Histidine => L-Histidyl-tRNA(His). ATP + L-Histidine + tRNA(His) <=> AMP + Diphosphate + L-Histidyl-tRNA(His) (R03655, EC 6.1.1.21). Catalysed by histidyl-tRNA synthetase: GV66_02035.
  L-Isoleucine => L-Isoleucyl-tRNA(Ile). ATP + L-Isoleucine + tRNA(Ile) <=> AMP + Diphosphate + L-Isoleucyl-tRNA(Ile) (R03656, EC 6.1.1.5). Catalysed by isoleucyl-tRNA synthetase: GV66_16740.
  L-Leucine => L-Leucyl-tRNA. ATP + L-Leucine + tRNA(Leu) <=> AMP + Diphosphate + L-Leucyl-tRNA (R03657, EC 6.1.1.4). Catalysed by leucyl-tRNA synthetase: GV66_05910.
  L-Lysine => L-Lysyl-tRNA. ATP + L-Lysine + tRNA(Lys) <=> AMP + Diphosphate + L-Lysyl-tRNA (R03658, EC 6.1.1.6). Catalysed by lysyl-tRNA synthetase, class II: GV66_21840.
  L-Methionine => L-Methionyl-tRNA. ATP + L-Methionine + tRNA(Met) <=> AMP + Diphosphate + L-Methionyl-tRNA (R03659, EC 6.1.1.10). Catalysed by methionyl-tRNA synthetase: GV66_07460.
  L-Methionyl-tRNA + 10-Formyltetrahydrofolate <=> Tetrahydrofolate + N-Formylmethionyl-tRNA (R03940, EC 2.1.2.9). Catalysed by methionyl-tRNA formyltransferase: GV66_00255.
  L-Phenylalanine => L-Phenylalanyl-tRNA(Phe). ATP + L-Phenylalanine + tRNA(Phe) <=> AMP + Diphosphate + L-Phenylalanyl-tRNA(Phe) (R03660, EC 6.1.1.20). Catalysed by phenylalanyl-tRNA synthetase alpha chain: GV66_11695; phenylalanyl-tRNA synthetase beta chain: GV66_18240.
  L-Proline => L-Prolyl-tRNA(Pro). ATP + L-Proline + tRNA(Pro) <=> AMP + Diphosphate + L-Prolyl-tRNA(Pro) (R03661, EC 6.1.1.15). Catalysed by prolyl-tRNA synthetase: GV66_17890.
  L-Serine => L-Seryl-tRNA(Ser). ATP + L-Serine + tRNA(Ser) <=> AMP + Diphosphate + L-Seryl-tRNA(Ser) (R03662, EC 6.1.1.11). Catalysed by seryl-tRNA synthetase: GV66_18930.
  L-Threonine => L-Threonyl-tRNA(Thr). ATP + L-Threonine + tRNA(Thr) <=> AMP + Diphosphate + L-Threonyl-tRNA(Thr) (R03663, EC 6.1.1.3). Catalysed by threonyl-tRNA synthetase: GV66_21605.
  L-Tryptophan => L-Tryptophanyl-tRNA(Trp). ATP + L-Tryptophan + tRNA(Trp) <=> AMP + Diphosphate + L-Tryptophanyl-tRNA(Trp) (R03664, EC 6.1.1.2). Catalysed by tryptophanyl-tRNA synthetase: GV66_02290.
  L-Valine => L-Valyl-tRNA(Val). ATP + L-Valine + tRNA(Val) <=> AMP + Diphosphate + L-Valyl-tRNA(Val) (R03665, EC 6.1.1.9). Catalysed by valyl-tRNA synthetase: GV66_13735.
  L-Aspartate => L-Aspartyl-tRNA(Asp). tRNA(Asp) + L-Aspartate + ATP <=> L-Aspartyl-tRNA(Asp) + Diphosphate + AMP (R05577, EC 6.1.1.12). Catalysed by aspartyl-tRNA synthetase: GV66_17305.
  L-Glutamate => L-Glutamyl-tRNA(Glu). tRNA(Glu) + L-Glutamate + ATP <=> L-Glutamyl-tRNA(Glu) + Diphosphate + AMP (R05578, EC 6.1.1.17). Catalysed by glutamyl-tRNA synthetase: GV66_07850.
  L-Serine => L-Seryl-tRNA(Sec). ATP + L-Serine + tRNA(Sec) <=> AMP + Diphosphate + L-Seryl-tRNA(Sec) (R08218, EC 6.1.1.11). Catalysed by seryl-tRNA synthetase: GV66_18930.

## Other genes on the map
  GV66_01285: tRNA-Ala [K14218]
  GV66_02480: tRNA-Ala [K14218]
  GV66_08340: tRNA-Ala [K14218]
  GV66_08770: tRNA-Ala [K14218]
  GV66_10315: tRNA-Ala [K14218]
  GV66_16105: tRNA-Ala [K14218]
  GV66_18515: tRNA-Ala [K14218]
  GV66_19825: tRNA-Ala [K14218]
  GV66_07295: tRNA-Arg [K14219]
  GV66_14795: tRNA-Arg [K14219]
  GV66_17800: tRNA-Arg [K14219]
  GV66_17805: tRNA-Arg [K14219]
  GV66_17810: tRNA-Arg [K14219]
  GV66_22050: tRNA-Arg [K14219]
  GV66_03935: tRNA-Asn [K14220]
  GV66_03940: tRNA-Asn [K14220]
  GV66_15820: tRNA-Asp [K14221]
  GV66_20510: tRNA-Asp [K14221]
  GV66_20515: tRNA-Asp [K14221]
  GV66_20520: tRNA-Asp [K14221]
  GV66_15420: tRNA-Cys [K14222]
  GV66_05650: tRNA-Gln [K14223]
  GV66_09885: tRNA-Gln [K14223]
  GV66_04425: tRNA-Glu [K14224]
  GV66_12810: tRNA-Glu [K14224]
  GV66_15395: tRNA-Glu [K14224]
  GV66_03860: tRNA-Gly [K14225]
  GV66_07640: tRNA-Gly [K14225]
  GV66_13995: tRNA-Gly [K14225]
  GV66_17050: tRNA-Gly [K14225]
  GV66_18305: tRNA-Gly [K14225]
  GV66_18315: tRNA-Gly [K14225]
  GV66_18330: tRNA-Gly [K14225]
  GV66_11255: tRNA-His [K14226]
  GV66_01290: tRNA-Ile [K14227]
  GV66_02485: tRNA-Ile [K14227]
  GV66_08335: tRNA-Ile [K14227]
  GV66_08765: tRNA-Ile [K14227]
  GV66_10310: tRNA-Ile [K14227]
  GV66_18520: tRNA-Ile [K14227]
  GV66_19830: tRNA-Ile [K14227]
  GV66_01220: tRNA-Leu [K14228]
  GV66_04170: tRNA-Leu [K14228]
  GV66_07645: tRNA-Leu [K14228]
  GV66_18310: tRNA-Leu [K14228]
  GV66_18320: tRNA-Leu [K14228]
  GV66_18325: tRNA-Leu [K14228]
  GV66_09400: tRNA-Lys [K14229]
  GV66_14445: tRNA-Lys [K14229]
  GV66_16790: tRNA-Lys [K14229]
  GV66_16795: tRNA-Lys [K14229]
  GV66_16800: tRNA-Lys [K14229]
  GV66_00800: tRNA-Met [K14230]
  GV66_00805: tRNA-Met [K14230]
  GV66_02210: tRNA-Met [K14230]
  GV66_04935: tRNA-Met [K14230]
  GV66_05025: tRNA-Met [K14230]
  GV66_03430: tRNA-Phe [K14231]
  GV66_08290: tRNA-Phe [K14231]
  GV66_03435: tRNA-Pro [K14232]
  GV66_09720: tRNA-Pro [K14232]
  GV66_17215: tRNA-Pro [K14232]
  GV66_09990: tRNA-Ser [K14233]
  GV66_10785: tRNA-Ser [K14233]
  GV66_11750: tRNA-Ser [K14233]
  GV66_12915: tRNA-Ser [K14233]
  GV66_15400: tRNA-Ser [K14233]
  GV66_01960: tRNA-Thr [K14234]
  GV66_03855: tRNA-Thr [K14234]
  GV66_03870: tRNA-Thr [K14234]
  GV66_14090: tRNA-Thr [K14234]
  GV66_21315: tRNA-Thr [K14234]
  GV66_03845: tRNA-Trp [K14235]
  GV66_10735: tRNA-Trp [K14235]
  GV66_03865: tRNA-Tyr [K14236]
  GV66_14000: tRNA-Tyr [K14236]
  GV66_02280: tRNA-Val [K14237]
  GV66_02285: tRNA-Val [K14237]
